One subsystem of ModelinRefCondition_thmpp (SystemsBioinformatics/cbmpy), a genome-scale metabolic model of an organism or community that the file does not name: 5 reactions.
The model file names no subsystems; reactions are grouped by the subsystem or pathway that their identifiers have in BiGG, VMH, KEGG or MetaCyc, so a group may be only a fragment of its pathway.

reaction | equation | compartment | EC | gene rule | PMID
UDP-N-acetylglucosamine acyltransferase | (R)-3-Hydroxytetradecanoyl-[acyl-carrier protein] + UDP-N-acetyl-D-glucosamine <=> acyl carrier protein + UDP-3-O-(3-hydroxytetradecanoyl)-N-acetylglucosamine | cytosol | 2.3.1.129 | - | -
UDP-3-O-acetylglucosamine deacetylase | H2O + UDP-3-O-(3-hydroxytetradecanoyl)-N-acetylglucosamine => Acetate + UDP-3-O-(3-hydroxytetradecanoyl)-D-glucosamine | cytosol | 3.5.1.108 | - | -
UDP-3-O-(3-hydroxymyristoyl)glucosamine acyltransferase | (R)-3-Hydroxytetradecanoyl-[acyl-carrier protein] + UDP-3-O-(3-hydroxytetradecanoyl)-D-glucosamine => H+ + acyl carrier protein + UDP-2,3-bis(3-hydroxytetradecanoyl)glucosamine | cytosol | 2.3.1.191 | - | -
UDP-sugar hydrolase | H2O + UDP-2,3-bis(3-hydroxytetradecanoyl)glucosamine => 2 H+ + 2,3-Bis(3-hydroxytetradecanoyl)-beta-D-glucosaminyl 1-phosphate + UMP | cytosol | 3.6.1.54 | - | -
Lipid A disaccaride synthase | 2,3-Bis(3-hydroxytetradecanoyl)-beta-D-glucosaminyl 1-phosphate + UDP-2,3-bis(3-hydroxytetradecanoyl)glucosamine => H+ + UDP + Lipid A Disaccharide | cytosol | 2.4.1.182 | - | -

Subsystem: Lipopolysaccharide Biosynthesis / Recycling